UTP and CTP de novo biosynthesis in an organism or community that the file does not name
Subsystem of Generated by homology with MetaCyc database (JunGeng/Microbiota-D3), a genome-scale metabolic model of an organism or community that the file does not name. It holds 3 reactions and 3 genes.

1. UMP kinase (RXN-12002), EC 2.7.4.22, 2.7.4.14
   ATP + UMP → ADP + UDP  (system)
   Genes: WP_004609730.1

2. UDP kinase (UDPKIN-RXN), EC 2.7.4.6
   ATP + UDP → ADP + UTP  (system)
   Genes: WP_004610092.1

3. CTP synthetase;CTP synthase (CTPSYN-RXN), EC 6.3.4.2
   ATP + L-glutamine + UTP + H2O → ADP + CTP + L-glutamate + 2 H+ + phosphate  (system)
   Genes: WP_004609960.1